# C5-Branched dibasic acid metabolism - Acinetobacter baumannii LAC-4
KEGG pathway abal00660
Organism: Acinetobacter baumannii LAC-4 (Prokaryotes > Bacteria > other Gammaproteobacteria > Acinetobacter)
The steps and any description are KEGG's general ones. This genome's genes are matched to them by orthology.
Class: Metabolism > Carbohydrate metabolism

Isoleucine biosynthesis, pyruvate => 2-oxobutanoate (module M00535, partly present)
(1) Pyruvate => (R)-2-Methylmalate. Reaction R07399. No gene is listed for this step.
(2) (R)-2-Methylmalate <=> 2-Methylmaleate. (R)-2-Methylmalate <=> 2-Methylmaleate + H2O (R03896, EC 4.2.1.35). Catalysed by 3-isopropylmalate/(R)-2-methylmalate dehydratase large subunit: ABLAC_33730; 3-isopropylmalate/(R)-2-methylmalate dehydratase small subunit: ABLAC_33720.
(3) 2-Methylmaleate <=> D-erythro-3-Methylmalate. 2-Methylmaleate + H2O <=> D-erythro-3-Methylmalate (R03898, EC 4.2.1.35). Catalysed by 3-isopropylmalate/(R)-2-methylmalate dehydratase large subunit: ABLAC_33730; 3-isopropylmalate/(R)-2-methylmalate dehydratase small subunit: ABLAC_33720.
(4) D-erythro-3-Methylmalate <=> 2-Oxobutanoate. 2-Oxobutanoate + CO2 + NADH + H+ <=> D-erythro-3-Methylmalate + NAD+ (R00994, EC 1.1.1.85). Catalysed by 3-isopropylmalate dehydrogenase: ABLAC_33700.

Further reactions
- Pyruvate => (S)-2-Acetolactate. (S)-2-Acetolactate + CO2 <=> 2 Pyruvate (R00226, EC 2.2.1.6). Catalysed by acetolactate synthase I/II/III large subunit: ABLAC_17240, ABLAC_32590; acetolactate synthase I/III small subunit: ABLAC_32580.
- Itaconate <=> Itaconyl-CoA. ATP + Itaconate + CoA <=> ADP + Orthophosphate + Itaconyl-CoA (R02404, EC 6.2.1.5). Catalysed by succinyl-CoA synthetase alpha subunit: ABLAC_07930; succinyl-CoA synthetase beta subunit: ABLAC_07920.
